One subsystem of Citrobacter_portucalensis_Metacyc (JunGeng/Microbiota-D3), a genome-scale metabolic model of Citrobacter portucalensis: 3 reactions and 4 genes.

reaction | equation | compartment | EC | gene rule | PMID
L-leucine:2-oxoglutarate aminotransferase;leucine aminotransferase;leucine transaminase | 2-oxoglutarate + L-leucine ⇌ 4-methyl-2-oxopentanoate + L-glutamate | system | 2.6.1.6, 2.6.1.42 | WP_003018014.1 or WP_060683094.1 | -
4-methyl-2-oxopentanoate dehydrogenase | 4-methyl-2-oxopentanoate + CoA + NAD+ → CO2 + isovaleryl-CoA + NADH | system | 1.2.1.25 | WP_079934818.1 | -
isovaleryl-CoA dehydrogenase;isovaleryl-CoA:FAD oxidoreductase | ETF-Oxidized + isovaleryl-CoA + H+ → 3-methylcrotonyl-CoA + ETF-Reduced | system | 1.3.8.4 | WP_079934475.1 | -

Genes: WP_079934475.1, WP_003018014.1, WP_060683094.1, WP_079934818.1

Subsystem: L-leucine degradation I